One subsystem of IAI1 (PaulineGHG/aucomana), a genome-scale metabolic model of an organism or community that the file does not name: 3 reactions and 3 genes.

reaction | equation | compartment | EC | gene rule | PMID
NADPH-dependent 7-cyano-7-deazaguanine reductase | 3 H+ + preQ0 + 2 NADPH → preQ1 + 2 NADP+ | cytosol | - | ECIAI1_2903 | -
tRNA-guanine transglycosylase | a guanine34 in tRNA + preQ1 → a 7-aminomethyl-7-deazaguanosine34 in tRNA + guanine | cytosol | - | ECIAI1_0406 | -
S-adenosylmethionine:tRNA ribosyltransferase-isomerase | a 7-aminomethyl-7-deazaguanosine34 in tRNA + S-adenosyl-L-methionine → an epoxyqueuosine34 in tRNA + adenine + L-methionine + H+ | cytosol | - | ECIAI1_0405 | -

Subsystem: queuosine biosynthesis